Vitamin B6 metabolism in Bacillus cereus BDRD ST26
Subsystem of AGORA2 Bacillus cereus BDRD ST26, a genome-scale metabolic model of Bacillus cereus BDRD ST26, version 2.01. It holds 10 reactions and 12 genes.

1. Erythrose 4-phosphate dehydrogenase (E4PD), EC 1.2.1.72
   D-Erythrose 4-phosphate + H2O + NAD+ <=> 4-Phospho-D-erythronate + 2 H+ + NADH  (cytosol)
   Genes: 526975.3.71.peg

2. Erythronate 4-phosphate (4per) dehydrogenase (PERD), EC 1.1.1.290
   4-Phospho-D-erythronate + NAD+ <=> H+ + NADH + 2-Oxo-3-hydroxy-4-phosphobutanoate  (cytosol)
   Genes: 526975.3.4153_4.peg

3. O-Phospho-4-hydroxy-L-threonine:2-oxoglutarate aminotransferase (OHPBAT), EC 2.6.1.52
   L-glutamate + 2-Oxo-3-hydroxy-4-phosphobutanoate <=> 2-Oxoglutarate + O-Phospho-4-hydroxy-L-threonine  (cytosol)
   Genes: 526975.3.4152.peg

4. 4-Hydroxy-L-threonine synthase (4HTHRS), EC 4.2.3.1
   H2O + O-Phospho-4-hydroxy-L-threonine => 4-Hydroxy-L-threonine + phosphate  (cytosol)
   Genes: WP_000276448.1 or BCERE0013_RS09040

5. Pyridoxine biosynthesis glutamine amidotransferase (PLPS), EC 2.4.2.-
   Glyceraldehyde 3-phosphate + L-glutamine + D-ribulose 5-phosphate(2-) => L-glutamate + 3 H2O + H+ + phosphate + Pyridoxal 5-phosphate  (cytosol)
   Genes: BCERE0013_RS00025 or BCERE0013_RS00020

6. Pyridoxamine Kinase (PYDAMK), EC 2.7.1.35
   ATP + Pyridoxamine => ADP + H+ + Pyridoxamine 5-phosphate  (cytosol)
   Genes: BCERE0013_RS22215 or WP_000612666.1 or BCERE0013_RS09035

7. Pyridoxamine 5-Phosphate Oxidase (PYAM5POr), EC 1.4.3.5
   H2O + O2 + Pyridoxamine 5-phosphate => Hydrogen peroxide + Ammonium + Pyridoxal 5-phosphate  (cytosol)
   Genes: BCERE0013_RS22595

8. Pyridoxal Kinase (PYDXK), EC 2.7.1.35
   ATP + Pyridoxal => ADP + H+ + Pyridoxal 5-phosphate  (cytosol)
   Genes: 526975.3.245_12.peg

9. Pyridoxine Kinase (PYDXNK), EC 2.7.1.35
   ATP + Pyridoxine => ADP + H+ + Pyridoxine 5-phosphate  (cytosol)
   Genes: BCERE0013_RS09035 or BCERE0013_RS22215 or WP_000612666.1

10. pyridoxine 5-phosphate oxidase (anaerboic (PDX5PO2), EC 1.4.3.5
   NAD+ + Pyridoxine 5-phosphate => H+ + NADH + Pyridoxal 5-phosphate  (cytosol)